modelSCE_Insulin (edkerk/pcSecYeastSpecies): Reactions with no subsystem (part 45 of 132)
Organism: Saccharomyces cerevisiae S288C
21258 reactions and 874 genes.

8799. YNL219C sec Cue1p Ubc6p Ubc7p Hrd1p Hrd3p Der1p complex (YNL219C_ERADM_sec_Cue1p_Ubc6p_Ubc7p_Hrd1p_Hrd3p_Der1p_complex)
   YNL219C_misf_G4 → YNL219C_misf_G5  (endoplasmic reticulum)

8800. YNL219C_ERADM2_sec_Cue1p_Ubc6p_Ubc7p_Doa10p_complex
   YNL219C_misf_G4 → YNL219C_misf_G5  (endoplasmic reticulum)

8801. YNL219C_cycle_accumulation
   YNL219C_misf → YNL219C_misf2  (endoplasmic reticulum)

8802. YNL219C cycle accumulation sec acc kar2p complex (YNL219C_cycle_accumulation_sec_acc_Kar2p_complex)
   140 H2O + 140 ATP + YNL219C_misf2 → 140 H+ + 140 phosphate + 140 ADP + YNL219C_misfolding_acc  (endoplasmic reticulum)

8803. YNL219C ERAD sec Dsk2p Rad23p Uba1p complex (YNL219C_ERAD7C_sec_Dsk2p_Rad23p_Uba1p_complex)
   YNL219C_misf_G6 → YNL219C_misfolding  (cytoplasm)

8804. YNL219C_degradation_misfolding_c
   YNL219C_misfolding → YNL219C_subunit  (cytoplasm)

8805. r_YNL219C_subunit_degradation
   694 H2O + 694 ATP + YNL219C_subunit → 694 H+ + 694 phosphate + 21 L-glutamate + 7 L-methionine + 32 L-alanine + 12 L-glutamine + 694 ADP + 15 L-aspartate + 27 L-glycine + 19 L-arginine + 33 L-asparagine + 36 L-serine + 10 L-cysteine + 11 L-histidine + 45 L-isoleucine + 33 L-proline + 25 L-threonine + 16 L-tryptophan + 26 L-tyrosine + 68 L-leucine + 24 L-lysine + 44 L-phenylalanine + 31 L-valine  (cytoplasm)

8806. YNL219C_COPII_TransM_ERGL1B_sec_Sec12p_Sar1p_Sec23p_Sec24p_Bet1p_Bos1p_complex Pre budding complex forming for soluble proteins (YNL219C_COPII_TransM_ERGL1B_sec_Sec12p_Sar1p_Sec23p_Sec24p_Bet1p_Bos1p_complex)
   H2O + GTP + YNL219C → H+ + phosphate + GDP + YNL219C_COP_coated  (endoplasmic reticulum)

8807. YNL219C Mature (YNL219C_Mature)
   YNL219C → YNL219C_mature  (Golgi)

8808. YNL256W folding into m (YNL256W_folding_m)
   YNL256W_peptide → YNL256W_folding  (mitochondrion)

8809. YNL256W Misfolding (YNL256W_misfold_m)
   YNL256W_folding → YNL256W_misfolding  (mitochondrion)

8810. YNL256W Misfolding (YNL256W_degradation_misfolding_m)
   YNL256W_misfolding → YNL256W_subunit  (mitochondrion)

8811. YNL267W folding into n (YNL267W_folding_n)
   YNL267W_peptide → YNL267W_folding  (nucleus)

8812. YNL267W Misfolding (YNL267W_misfold_n)
   YNL267W_folding → YNL267W_misfolding  (nucleus)

8813. YNL267W Misfolding (YNL267W_degradation_misfolding_n)
   YNL267W_misfolding → YNL267W_subunit  (nucleus)

8814. YNL268W ERAD misfold sec Kar2p complex (YNL268W_misfold_ERAD_sec_Kar2p_complex)
   15 H2O + 15 ATP + YNL268W → 15 H+ + 15 phosphate + 15 ADP + YNL268W_misf  (endoplasmic reticulum)

8815. YNL268W_ERAD2B
   YNL268W_misf → YNL268W_misf_G1  (endoplasmic reticulum)

8816. YNL268W_ER no real function3 (YNL268W_ERAD3B)
   YNL268W_misf_G1 → YNL268W_misf_G2  (endoplasmic reticulum)

8817. YNL268W_ER no real function4 (YNL268W_ERAD4B)
   YNL268W_misf_G2 → YNL268W_misf_G3  (endoplasmic reticulum)

8818. YNL268W_GPImisfoldII (YNL268W_ERAD5B)
   YNL268W_misf_G3 → YNL268W_misf_G4  (endoplasmic reticulum)

8819. YNL268W_Survaliancecplx formation of misfoled protein_Yos9p_Hrd3p_Hrd1p_Usa1p_Der1p (YNL268W_ERADL_sec_Cue1p_Ubc6p_Ubc7p_Yos9p_Hrd1p_Hrd3p_Der1p_Usa1p_complex)
   YNL268W_misf_G4 → YNL268W_misf_G5  (endoplasmic reticulum)

8820. YNL268W_cycle_accumulation
   YNL268W_misf → YNL268W_misf2  (endoplasmic reticulum)

8821. YNL268W cycle accumulation sec acc kar2p complex (YNL268W_cycle_accumulation_sec_acc_Kar2p_complex)
   150 H2O + 150 ATP + YNL268W_misf2 → 150 H+ + 150 phosphate + 150 ADP + YNL268W_misfolding_acc  (endoplasmic reticulum)

8822. YNL268W ERAD sec Dsk2p Rad23p Uba1p complex (YNL268W_ERAD7C_sec_Dsk2p_Rad23p_Uba1p_complex)
   YNL268W_misf_G6 → YNL268W_misfolding  (cytoplasm)

8823. YNL268W_degradation_misfolding_c
   YNL268W_misfolding → YNL268W_subunit  (cytoplasm)

8824. r_YNL268W_subunit_degradation
   794 H2O + 794 ATP + YNL268W_subunit → 794 H+ + 794 phosphate + 29 L-glutamate + 13 L-methionine + 54 L-alanine + 19 L-glutamine + 794 ADP + 20 L-aspartate + 45 L-glycine + 21 L-arginine + 30 L-asparagine + 45 L-serine + 6 L-cysteine + 9 L-histidine + 61 L-isoleucine + 23 L-proline + 31 L-threonine + 16 L-tryptophan + 27 L-tyrosine + 46 L-leucine + 26 L-lysine + 40 L-phenylalanine + 51 L-valine  (cytoplasm)

8825. YNL268W_COPII_TransM_ERGL1B_sec_Sec12p_Sar1p_Sec23p_Sec24p_Bet1p_Bos1p_complex Pre budding complex forming for soluble proteins (YNL268W_COPII_TransM_ERGL1B_sec_Sec12p_Sar1p_Sec23p_Sec24p_Bet1p_Bos1p_complex)
   H2O + GTP + YNL268W → H+ + phosphate + GDP + YNL268W_COP_coated  (endoplasmic reticulum)

8826. YNL268W Mature (YNL268W_Mature)
   YNL268W → YNL268W_mature  (Golgi)

8827. YNL270C ERAD misfold sec Kar2p complex (YNL270C_misfold_ERAD_sec_Kar2p_complex)
   14 H2O + 14 ATP + YNL270C → 14 H+ + 14 phosphate + 14 ADP + YNL270C_misf  (endoplasmic reticulum)

8828. YNL270C_ERAD2B
   YNL270C_misf → YNL270C_misf_G1  (endoplasmic reticulum)

8829. YNL270C_ER no real function3 (YNL270C_ERAD3B)
   YNL270C_misf_G1 → YNL270C_misf_G2  (endoplasmic reticulum)

8830. YNL270C_ER no real function4 (YNL270C_ERAD4B)
   YNL270C_misf_G2 → YNL270C_misf_G3  (endoplasmic reticulum)

8831. YNL270C_GPImisfoldII (YNL270C_ERAD5B)
   YNL270C_misf_G3 → YNL270C_misf_G4  (endoplasmic reticulum)

8832. YNL270C_Survaliancecplx formation of misfoled protein_Yos9p_Hrd3p_Hrd1p_Usa1p_Der1p (YNL270C_ERADL_sec_Cue1p_Ubc6p_Ubc7p_Yos9p_Hrd1p_Hrd3p_Der1p_Usa1p_complex)
   YNL270C_misf_G4 → YNL270C_misf_G5  (endoplasmic reticulum)

8833. YNL270C_cycle_accumulation
   YNL270C_misf → YNL270C_misf2  (endoplasmic reticulum)

8834. YNL270C cycle accumulation sec acc kar2p complex (YNL270C_cycle_accumulation_sec_acc_Kar2p_complex)
   140 H2O + 140 ATP + YNL270C_misf2 → 140 H+ + 140 phosphate + 140 ADP + YNL270C_misfolding_acc  (endoplasmic reticulum)

8835. YNL270C ERAD sec Dsk2p Rad23p Uba1p complex (YNL270C_ERAD7C_sec_Dsk2p_Rad23p_Uba1p_complex)
   YNL270C_misf_G6 → YNL270C_misfolding  (cytoplasm)

8836. YNL270C_degradation_misfolding_c
   YNL270C_misfolding → YNL270C_subunit  (cytoplasm)

8837. r_YNL270C_subunit_degradation
   744 H2O + 744 ATP + YNL270C_subunit → 744 H+ + 744 phosphate + 28 L-glutamate + 13 L-methionine + 43 L-alanine + 18 L-glutamine + 744 ADP + 18 L-aspartate + 44 L-glycine + 24 L-arginine + 18 L-asparagine + 51 L-serine + 7 L-cysteine + 3 L-histidine + 54 L-isoleucine + 24 L-proline + 26 L-threonine + 16 L-tryptophan + 20 L-tyrosine + 54 L-leucine + 24 L-lysine + 45 L-phenylalanine + 44 L-valine  (cytoplasm)

8838. YNL270C_COPII_TransM_ERGL1B_sec_Sec12p_Sar1p_Sec23p_Sec24p_Bet1p_Bos1p_complex Pre budding complex forming for soluble proteins (YNL270C_COPII_TransM_ERGL1B_sec_Sec12p_Sar1p_Sec23p_Sec24p_Bet1p_Bos1p_complex)
   H2O + GTP + YNL270C → H+ + phosphate + GDP + YNL270C_COP_coated  (endoplasmic reticulum)

8839. YNL270C Mature (YNL270C_Mature)
   YNL270C → YNL270C_mature  (Golgi)

8840. YNL275W ERAD misfold sec Kar2p complex (YNL275W_misfold_ERAD_sec_Kar2p_complex)
   14 H2O + 14 ATP + YNL275W → 14 H+ + 14 phosphate + 14 ADP + YNL275W_misf  (endoplasmic reticulum)

8841. YNL275W_ERAD2B
   YNL275W_misf → YNL275W_misf_G1  (endoplasmic reticulum)

8842. YNL275W_ER no real function3 (YNL275W_ERAD3B)
   YNL275W_misf_G1 → YNL275W_misf_G2  (endoplasmic reticulum)

8843. YNL275W_ER no real function4 (YNL275W_ERAD4B)
   YNL275W_misf_G2 → YNL275W_misf_G3  (endoplasmic reticulum)

8844. YNL275W_GPImisfoldII (YNL275W_ERAD5B)
   YNL275W_misf_G3 → YNL275W_misf_G4  (endoplasmic reticulum)

8845. YNL275W_Survaliancecplx formation of misfoled protein_Yos9p_Hrd3p_Hrd1p_Usa1p_Der1p (YNL275W_ERADL_sec_Cue1p_Ubc6p_Ubc7p_Yos9p_Hrd1p_Hrd3p_Der1p_Usa1p_complex)
   YNL275W_misf_G4 → YNL275W_misf_G5  (endoplasmic reticulum)

8846. YNL275W_cycle_accumulation
   YNL275W_misf → YNL275W_misf2  (endoplasmic reticulum)

8847. YNL275W cycle accumulation sec acc kar2p complex (YNL275W_cycle_accumulation_sec_acc_Kar2p_complex)
   140 H2O + 140 ATP + YNL275W_misf2 → 140 H+ + 140 phosphate + 140 ADP + YNL275W_misfolding_acc  (endoplasmic reticulum)

8848. YNL275W ERAD sec Dsk2p Rad23p Uba1p complex (YNL275W_ERAD7C_sec_Dsk2p_Rad23p_Uba1p_complex)
   YNL275W_misf_G6 → YNL275W_misfolding  (cytoplasm)

8849. YNL275W_degradation_misfolding_c
   YNL275W_misfolding → YNL275W_subunit  (cytoplasm)

8850. r_YNL275W_subunit_degradation
   748 H2O + 748 ATP + YNL275W_subunit → 748 H+ + 748 phosphate + 21 L-glutamate + 15 L-methionine + 31 L-alanine + 18 L-glutamine + 748 ADP + 26 L-aspartate + 32 L-glycine + 23 L-arginine + 25 L-asparagine + 48 L-serine + 10 L-cysteine + 11 L-histidine + 44 L-isoleucine + 26 L-proline + 38 L-threonine + 6 L-tryptophan + 19 L-tyrosine + 65 L-leucine + 26 L-lysine + 52 L-phenylalanine + 41 L-valine  (cytoplasm)

8851. YNL275W_COPII_TransM_ERGL1B_sec_Sec12p_Sar1p_Sec23p_Sec24p_Bet1p_Bos1p_complex Pre budding complex forming for soluble proteins (YNL275W_COPII_TransM_ERGL1B_sec_Sec12p_Sar1p_Sec23p_Sec24p_Bet1p_Bos1p_complex)
   H2O + GTP + YNL275W → H+ + phosphate + GDP + YNL275W_COP_coated  (endoplasmic reticulum)

8852. YNL275W Mature (YNL275W_Mature)
   YNL275W → YNL275W_mature  (Golgi)

8853. YNL280C ERAD misfold sec Kar2p complex (YNL280C_misfold_ERAD_sec_Kar2p_complex)
   11 H2O + 11 ATP + YNL280C → 11 H+ + 11 phosphate + 11 ADP + YNL280C_misf  (endoplasmic reticulum)

8854. YNL280C_ERAD2B
   YNL280C_misf → YNL280C_misf_G1  (endoplasmic reticulum)

8855. YNL280C_ER no real function3 (YNL280C_ERAD3B)
   YNL280C_misf_G1 → YNL280C_misf_G2  (endoplasmic reticulum)

8856. YNL280C_ER no real function4 (YNL280C_ERAD4B)
   YNL280C_misf_G2 → YNL280C_misf_G3  (endoplasmic reticulum)

8857. YNL280C_GPImisfoldII (YNL280C_ERAD5B)
   YNL280C_misf_G3 → YNL280C_misf_G4  (endoplasmic reticulum)

8858. YNL280C sec Cue1p Ubc6p Ubc7p Hrd1p Hrd3p Der1p complex (YNL280C_ERADM_sec_Cue1p_Ubc6p_Ubc7p_Hrd1p_Hrd3p_Der1p_complex)
   YNL280C_misf_G4 → YNL280C_misf_G5  (endoplasmic reticulum)

8859. YNL280C_ERADM2_sec_Cue1p_Ubc6p_Ubc7p_Doa10p_complex
   YNL280C_misf_G4 → YNL280C_misf_G5  (endoplasmic reticulum)

8860. YNL280C_cycle_accumulation
   YNL280C_misf → YNL280C_misf2  (endoplasmic reticulum)

8861. YNL280C cycle accumulation sec acc kar2p complex (YNL280C_cycle_accumulation_sec_acc_Kar2p_complex)
   110 H2O + 110 ATP + YNL280C_misf2 → 110 H+ + 110 phosphate + 110 ADP + YNL280C_misfolding_acc  (endoplasmic reticulum)

8862. YNL280C ERAD sec Dsk2p Rad23p Uba1p complex (YNL280C_ERAD7C_sec_Dsk2p_Rad23p_Uba1p_complex)
   YNL280C_misf_G6 → YNL280C_misfolding  (cytoplasm)

8863. YNL280C_degradation_misfolding_c
   YNL280C_misfolding → YNL280C_subunit  (cytoplasm)

8864. r_YNL280C_subunit_degradation
   569 H2O + 569 ATP + YNL280C_subunit → 569 H+ + 569 phosphate + 19 L-glutamate + 11 L-methionine + 16 L-alanine + 14 L-glutamine + 569 ADP + 15 L-aspartate + 37 L-glycine + 18 L-arginine + 20 L-asparagine + 23 L-serine + 7 L-cysteine + 9 L-histidine + 36 L-isoleucine + 15 L-proline + 19 L-threonine + 13 L-tryptophan + 25 L-tyrosine + 65 L-leucine + 25 L-lysine + 28 L-phenylalanine + 24 L-valine  (cytoplasm)

8865. YNL280C_COPII_TransM_ERGL1B_sec_Sec12p_Sar1p_Sec23p_Sec24p_Bet1p_Bos1p_complex Pre budding complex forming for soluble proteins (YNL280C_COPII_TransM_ERGL1B_sec_Sec12p_Sar1p_Sec23p_Sec24p_Bet1p_Bos1p_complex)
   H2O + GTP + YNL280C → H+ + phosphate + GDP + YNL280C_COP_coated  (endoplasmic reticulum)

8866. YNL280C Mature (YNL280C_Mature)
   YNL280C → YNL280C_mature  (Golgi)

8867. YNL280C_mature_GLER3_final demand (YNL280C_GLER3_Final_demand)
   YNL280C_mature → YNL280C_folding  (endoplasmic reticulum)

8868. YNL292W folding into n (YNL292W_folding_n)
   YNL292W_peptide → YNL292W_folding  (nucleus)

8869. YNL292W Misfolding (YNL292W_misfold_n)
   YNL292W_folding → YNL292W_misfolding  (nucleus)

8870. YNL292W Misfolding (YNL292W_degradation_misfolding_n)
   YNL292W_misfolding → YNL292W_subunit  (nucleus)

8871. YNL315C folding into m (YNL315C_folding_m)
   YNL315C_peptide → YNL315C_folding  (mitochondrion)

8872. YNL315C Misfolding (YNL315C_misfold_m)
   YNL315C_folding → YNL315C_misfolding  (mitochondrion)

8873. YNL315C Misfolding (YNL315C_degradation_misfolding_m)
   YNL315C_misfolding → YNL315C_subunit  (mitochondrion)

8874. YNL318C ERAD misfold sec Kar2p complex (YNL318C_misfold_ERAD_sec_Kar2p_complex)
   14 H2O + 14 ATP + YNL318C → 14 H+ + 14 phosphate + 14 ADP + YNL318C_misf  (endoplasmic reticulum)

8875. YNL318C_ERAD2B
   YNL318C_misf → YNL318C_misf_G1  (endoplasmic reticulum)

8876. YNL318C_ER no real function3 (YNL318C_ERAD3B)
   YNL318C_misf_G1 → YNL318C_misf_G2  (endoplasmic reticulum)

8877. YNL318C_ER no real function4 (YNL318C_ERAD4B)
   YNL318C_misf_G2 → YNL318C_misf_G3  (endoplasmic reticulum)

8878. YNL318C_GPImisfoldII (YNL318C_ERAD5B)
   YNL318C_misf_G3 → YNL318C_misf_G4  (endoplasmic reticulum)

8879. YNL318C_Survaliancecplx formation of misfoled protein_Yos9p_Hrd3p_Hrd1p_Usa1p_Der1p (YNL318C_ERADL_sec_Cue1p_Ubc6p_Ubc7p_Yos9p_Hrd1p_Hrd3p_Der1p_Usa1p_complex)
   YNL318C_misf_G4 → YNL318C_misf_G5  (endoplasmic reticulum)

8880. YNL318C_cycle_accumulation
   YNL318C_misf → YNL318C_misf2  (endoplasmic reticulum)

8881. YNL318C cycle accumulation sec acc kar2p complex (YNL318C_cycle_accumulation_sec_acc_Kar2p_complex)
   140 H2O + 140 ATP + YNL318C_misf2 → 140 H+ + 140 phosphate + 140 ADP + YNL318C_misfolding_acc  (endoplasmic reticulum)

8882. YNL318C ERAD sec Dsk2p Rad23p Uba1p complex (YNL318C_ERAD7C_sec_Dsk2p_Rad23p_Uba1p_complex)
   YNL318C_misf_G6 → YNL318C_misfolding  (cytoplasm)

8883. YNL318C_degradation_misfolding_c
   YNL318C_misfolding → YNL318C_subunit  (cytoplasm)

8884. r_YNL318C_subunit_degradation
   702 H2O + 702 ATP + YNL318C_subunit → 702 H+ + 702 phosphate + 23 L-glutamate + 19 L-methionine + 22 L-alanine + 14 L-glutamine + 702 ADP + 17 L-aspartate + 43 L-glycine + 14 L-arginine + 29 L-asparagine + 36 L-serine + 10 L-cysteine + 7 L-histidine + 68 L-isoleucine + 17 L-proline + 37 L-threonine + 11 L-tryptophan + 24 L-tyrosine + 54 L-leucine + 27 L-lysine + 37 L-phenylalanine + 32 L-valine  (cytoplasm)

8885. YNL318C_COPII_TransM_ERGL1B_sec_Sec12p_Sar1p_Sec23p_Sec24p_Bet1p_Bos1p_complex Pre budding complex forming for soluble proteins (YNL318C_COPII_TransM_ERGL1B_sec_Sec12p_Sar1p_Sec23p_Sec24p_Bet1p_Bos1p_complex)
   H2O + GTP + YNL318C → H+ + phosphate + GDP + YNL318C_COP_coated  (endoplasmic reticulum)

8886. YNL318C Mature (YNL318C_Mature)
   YNL318C → YNL318C_mature  (Golgi)

8887. YNL325C ERAD misfold sec Kar2p complex (YNL325C_misfold_ERAD_sec_Kar2p_complex)
   22 H2O + 22 ATP + YNL325C → 22 H+ + 22 phosphate + 22 ADP + YNL325C_misf  (endoplasmic reticulum)

8888. YNL325C_ERAD2B
   YNL325C_misf → YNL325C_misf_G1  (endoplasmic reticulum)

8889. YNL325C_ER no real function3 (YNL325C_ERAD3B)
   YNL325C_misf_G1 → YNL325C_misf_G2  (endoplasmic reticulum)

8890. YNL325C_ER no real function4 (YNL325C_ERAD4B)
   YNL325C_misf_G2 → YNL325C_misf_G3  (endoplasmic reticulum)

8891. YNL325C_GPImisfoldII (YNL325C_ERAD5B)
   YNL325C_misf_G3 → YNL325C_misf_G4  (endoplasmic reticulum)

8892. YNL325C_Survaliancecplx formation of misfoled protein_Yos9p_Hrd3p_Hrd1p_Usa1p_Der1p (YNL325C_ERADL_sec_Cue1p_Ubc6p_Ubc7p_Yos9p_Hrd1p_Hrd3p_Der1p_Usa1p_complex)
   YNL325C_misf_G4 → YNL325C_misf_G5  (endoplasmic reticulum)

8893. YNL325C_cycle_accumulation
   YNL325C_misf → YNL325C_misf2  (endoplasmic reticulum)

8894. YNL325C cycle accumulation sec acc kar2p complex (YNL325C_cycle_accumulation_sec_acc_Kar2p_complex)
   220 H2O + 220 ATP + YNL325C_misf2 → 220 H+ + 220 phosphate + 220 ADP + YNL325C_misfolding_acc  (endoplasmic reticulum)

8895. YNL325C ERAD sec Dsk2p Rad23p Uba1p complex (YNL325C_ERAD7C_sec_Dsk2p_Rad23p_Uba1p_complex)
   YNL325C_misf_G6 → YNL325C_misfolding  (cytoplasm)

8896. YNL325C_degradation_misfolding_c
   YNL325C_misfolding → YNL325C_subunit  (cytoplasm)

8897. r_YNL325C_subunit_degradation
   1142 H2O + 1142 ATP + YNL325C_subunit → 1142 H+ + 1142 phosphate + 53 L-glutamate + 21 L-methionine + 35 L-alanine + 28 L-glutamine + 1142 ADP + 69 L-aspartate + 46 L-glycine + 40 L-arginine + 54 L-asparagine + 59 L-serine + 11 L-cysteine + 24 L-histidine + 72 L-isoleucine + 28 L-proline + 61 L-threonine + 14 L-tryptophan + 45 L-tyrosine + 76 L-leucine + 56 L-lysine + 45 L-phenylalanine + 43 L-valine  (cytoplasm)

8898. YNL325C_s_COPII_normal_ERGL1A_sec_Sec12p_Sar1p_Sec23p_Sec24p_Erv29p_Bet1p_Bos1p_complex Pre budding complex forming for soluble proteins (YNL325C_COPII_normal_ERGL1A_sec_Sec12p_Sar1p_Sec23p_Sec24p_Erv29p_Bet1p_Bos1p_complex)
   H2O + GTP + YNL325C → H+ + phosphate + GDP + YNL325C_COP_coated  (endoplasmic reticulum)

8899. YNL325C Mature (YNL325C_Mature)
   YNL325C → YNL325C_mature  (Golgi)

8900. YNR001C folding into m (YNR001C_folding_m)
   YNR001C_peptide → YNR001C_folding  (mitochondrion)

8901. YNR001C Misfolding (YNR001C_misfold_m)
   YNR001C_folding → YNR001C_misfolding  (mitochondrion)

8902. YNR001C Misfolding (YNR001C_degradation_misfolding_m)
   YNR001C_misfolding → YNR001C_subunit  (mitochondrion)

8903. YNR008W ERAD misfold sec Kar2p complex (YNR008W_misfold_ERAD_sec_Kar2p_complex)
   17 H2O + 17 ATP + YNR008W → 17 H+ + 17 phosphate + 17 ADP + YNR008W_misf  (endoplasmic reticulum)

8904. YNR008W_ERAD2B
   YNR008W_misf → YNR008W_misf_G1  (endoplasmic reticulum)

8905. YNR008W_ER no real function3 (YNR008W_ERAD3B)
   YNR008W_misf_G1 → YNR008W_misf_G2  (endoplasmic reticulum)

8906. YNR008W_ER no real function4 (YNR008W_ERAD4B)
   YNR008W_misf_G2 → YNR008W_misf_G3  (endoplasmic reticulum)

8907. YNR008W_GPImisfoldII (YNR008W_ERAD5B)
   YNR008W_misf_G3 → YNR008W_misf_G4  (endoplasmic reticulum)

8908. YNR008W sec Cue1p Ubc6p Ubc7p Hrd1p Hrd3p Der1p complex (YNR008W_ERADM_sec_Cue1p_Ubc6p_Ubc7p_Hrd1p_Hrd3p_Der1p_complex)
   YNR008W_misf_G4 → YNR008W_misf_G5  (endoplasmic reticulum)

8909. YNR008W_ERADM2_sec_Cue1p_Ubc6p_Ubc7p_Doa10p_complex
   YNR008W_misf_G4 → YNR008W_misf_G5  (endoplasmic reticulum)

8910. YNR008W_cycle_accumulation
   YNR008W_misf → YNR008W_misf2  (endoplasmic reticulum)

8911. YNR008W cycle accumulation sec acc kar2p complex (YNR008W_cycle_accumulation_sec_acc_Kar2p_complex)
   170 H2O + 170 ATP + YNR008W_misf2 → 170 H+ + 170 phosphate + 170 ADP + YNR008W_misfolding_acc  (endoplasmic reticulum)

8912. YNR008W ERAD sec Dsk2p Rad23p Uba1p complex (YNR008W_ERAD7C_sec_Dsk2p_Rad23p_Uba1p_complex)
   YNR008W_misf_G6 → YNR008W_misfolding  (cytoplasm)

8913. YNR008W_degradation_misfolding_c
   YNR008W_misfolding → YNR008W_subunit  (cytoplasm)

8914. r_YNR008W_subunit_degradation
   859 H2O + 859 ATP + YNR008W_subunit → 859 H+ + 859 phosphate + 41 L-glutamate + 23 L-methionine + 34 L-alanine + 22 L-glutamine + 859 ADP + 44 L-aspartate + 54 L-glycine + 37 L-arginine + 41 L-asparagine + 51 L-serine + 5 L-cysteine + 22 L-histidine + 37 L-isoleucine + 27 L-proline + 23 L-threonine + 16 L-tryptophan + 24 L-tyrosine + 55 L-leucine + 39 L-lysine + 31 L-phenylalanine + 36 L-valine  (cytoplasm)

8915. YNR008W_COPII_TransM_ERGL1B_sec_Sec12p_Sar1p_Sec23p_Sec24p_Bet1p_Bos1p_complex Pre budding complex forming for soluble proteins (YNR008W_COPII_TransM_ERGL1B_sec_Sec12p_Sar1p_Sec23p_Sec24p_Bet1p_Bos1p_complex)
   H2O + GTP + YNR008W → H+ + phosphate + GDP + YNR008W_COP_coated  (endoplasmic reticulum)

8916. YNR008W Mature (YNR008W_Mature)
   YNR008W → YNR008W_mature  (Golgi)

8917. YNR008W_mature_GLER3_final demand (YNR008W_GLER3_Final_demand)
   YNR008W_mature → YNR008W_folding  (endoplasmic reticulum)

8918. YNR013C ERAD misfold sec Kar2p complex (YNR013C_misfold_ERAD_sec_Kar2p_complex)
   22 H2O + 22 ATP + YNR013C → 22 H+ + 22 phosphate + 22 ADP + YNR013C_misf  (endoplasmic reticulum)

8919. YNR013C_ERAD2B
   YNR013C_misf → YNR013C_misf_G1  (endoplasmic reticulum)

8920. YNR013C_ER no real function3 (YNR013C_ERAD3B)
   YNR013C_misf_G1 → YNR013C_misf_G2  (endoplasmic reticulum)

8921. YNR013C_ER no real function4 (YNR013C_ERAD4B)
   YNR013C_misf_G2 → YNR013C_misf_G3  (endoplasmic reticulum)

8922. YNR013C_GPImisfoldII (YNR013C_ERAD5B)
   YNR013C_misf_G3 → YNR013C_misf_G4  (endoplasmic reticulum)

8923. YNR013C_Survaliancecplx formation of misfoled protein_Yos9p_Hrd3p_Hrd1p_Usa1p_Der1p (YNR013C_ERADL_sec_Cue1p_Ubc6p_Ubc7p_Yos9p_Hrd1p_Hrd3p_Der1p_Usa1p_complex)
   YNR013C_misf_G4 → YNR013C_misf_G5  (endoplasmic reticulum)

8924. YNR013C_cycle_accumulation
   YNR013C_misf → YNR013C_misf2  (endoplasmic reticulum)

8925. YNR013C cycle accumulation sec acc kar2p complex (YNR013C_cycle_accumulation_sec_acc_Kar2p_complex)
   220 H2O + 220 ATP + YNR013C_misf2 → 220 H+ + 220 phosphate + 220 ADP + YNR013C_misfolding_acc  (endoplasmic reticulum)

8926. YNR013C ERAD sec Dsk2p Rad23p Uba1p complex (YNR013C_ERAD7C_sec_Dsk2p_Rad23p_Uba1p_complex)
   YNR013C_misf_G6 → YNR013C_misfolding  (cytoplasm)

8927. YNR013C_degradation_misfolding_c
   YNR013C_misfolding → YNR013C_subunit  (cytoplasm)

8928. r_YNR013C_subunit_degradation
   1162 H2O + 1162 ATP + YNR013C_subunit → 1162 H+ + 1162 phosphate + 30 L-glutamate + 31 L-methionine + 56 L-alanine + 41 L-glutamine + 1162 ADP + 35 L-aspartate + 37 L-glycine + 25 L-arginine + 55 L-asparagine + 97 L-serine + 10 L-cysteine + 20 L-histidine + 76 L-isoleucine + 42 L-proline + 57 L-threonine + 13 L-tryptophan + 20 L-tyrosine + 105 L-leucine + 43 L-lysine + 47 L-phenylalanine + 55 L-valine  (cytoplasm)

8929. YNR013C_COPII_TransM_ERGL1B_sec_Sec12p_Sar1p_Sec23p_Sec24p_Bet1p_Bos1p_complex Pre budding complex forming for soluble proteins (YNR013C_COPII_TransM_ERGL1B_sec_Sec12p_Sar1p_Sec23p_Sec24p_Bet1p_Bos1p_complex)
   H2O + GTP + YNR013C → H+ + phosphate + GDP + YNR013C_COP_coated  (endoplasmic reticulum)

8930. YNR013C Mature (YNR013C_Mature)
   YNR013C → YNR013C_mature  (Golgi)

8931. YNR016C ERAD misfold sec Kar2p complex (YNR016C_misfold_ERAD_sec_Kar2p_complex)
   56 H2O + 56 ATP + YNR016C → 56 H+ + 56 phosphate + 56 ADP + YNR016C_misf  (endoplasmic reticulum)

8932. YNR016C_ERAD2B
   YNR016C_misf → YNR016C_misf_G1  (endoplasmic reticulum)

8933. YNR016C_ER no real function3 (YNR016C_ERAD3B)
   YNR016C_misf_G1 → YNR016C_misf_G2  (endoplasmic reticulum)

8934. YNR016C_ER no real function4 (YNR016C_ERAD4B)
   YNR016C_misf_G2 → YNR016C_misf_G3  (endoplasmic reticulum)

8935. YNR016C_GPImisfoldII (YNR016C_ERAD5B)
   YNR016C_misf_G3 → YNR016C_misf_G4  (endoplasmic reticulum)

8936. YNR016C_Survaliancecplx formation of misfoled protein_Yos9p_Hrd3p_Hrd1p_Usa1p_Der1p (YNR016C_ERADL_sec_Cue1p_Ubc6p_Ubc7p_Yos9p_Hrd1p_Hrd3p_Der1p_Usa1p_complex)
   YNR016C_misf_G4 → YNR016C_misf_G5  (endoplasmic reticulum)

8937. YNR016C_cycle_accumulation
   YNR016C_misf → YNR016C_misf2  (endoplasmic reticulum)

8938. YNR016C cycle accumulation sec acc kar2p complex (YNR016C_cycle_accumulation_sec_acc_Kar2p_complex)
   560 H2O + 560 ATP + YNR016C_misf2 → 560 H+ + 560 phosphate + 560 ADP + YNR016C_misfolding_acc  (endoplasmic reticulum)

8939. YNR016C ERAD sec Dsk2p Rad23p Uba1p complex (YNR016C_ERAD7C_sec_Dsk2p_Rad23p_Uba1p_complex)
   YNR016C_misf_G6 → YNR016C_misfolding  (cytoplasm)

8940. YNR016C_degradation_misfolding_c
   YNR016C_misfolding → YNR016C_subunit  (cytoplasm)

8941. r_YNR016C_subunit_degradation
   2902 H2O + 2902 ATP + YNR016C_subunit → 2902 H+ + 2902 phosphate + 173 L-glutamate + 51 L-methionine + 157 L-alanine + 80 L-glutamine + 2902 ADP + 123 L-aspartate + 149 L-glycine + 122 L-arginine + 102 L-asparagine + 156 L-serine + 12 L-cysteine + 53 L-histidine + 161 L-isoleucine + 105 L-proline + 113 L-threonine + 24 L-tryptophan + 68 L-tyrosine + 199 L-leucine + 137 L-lysine + 92 L-phenylalanine + 157 L-valine  (cytoplasm)

8942. YNR016C_s_COPII_normal_ERGL1A_sec_Sec12p_Sar1p_Sec23p_Sec24p_Erv29p_Bet1p_Bos1p_complex Pre budding complex forming for soluble proteins (YNR016C_COPII_normal_ERGL1A_sec_Sec12p_Sar1p_Sec23p_Sec24p_Erv29p_Bet1p_Bos1p_complex)
   H2O + GTP + YNR016C → H+ + phosphate + GDP + YNR016C_COP_coated  (endoplasmic reticulum)

8943. YNR016C Mature (YNR016C_Mature)
   YNR016C → YNR016C_mature  (Golgi)

8944. YNR019W ERAD misfold sec Kar2p complex (YNR019W_misfold_ERAD_sec_Kar2p_complex)
   16 H2O + 16 ATP + YNR019W → 16 H+ + 16 phosphate + 16 ADP + YNR019W_misf  (endoplasmic reticulum)

8945. YNR019W_ERAD2B
   YNR019W_misf → YNR019W_misf_G1  (endoplasmic reticulum)

8946. YNR019W_ER no real function3 (YNR019W_ERAD3B)
   YNR019W_misf_G1 → YNR019W_misf_G2  (endoplasmic reticulum)

8947. YNR019W_ER no real function4 (YNR019W_ERAD4B)
   YNR019W_misf_G2 → YNR019W_misf_G3  (endoplasmic reticulum)

8948. YNR019W_GPImisfoldII (YNR019W_ERAD5B)
   YNR019W_misf_G3 → YNR019W_misf_G4  (endoplasmic reticulum)

8949. YNR019W sec Cue1p Ubc6p Ubc7p Hrd1p Hrd3p Der1p complex (YNR019W_ERADM_sec_Cue1p_Ubc6p_Ubc7p_Hrd1p_Hrd3p_Der1p_complex)
   YNR019W_misf_G4 → YNR019W_misf_G5  (endoplasmic reticulum)

8950. YNR019W_ERADM2_sec_Cue1p_Ubc6p_Ubc7p_Doa10p_complex
   YNR019W_misf_G4 → YNR019W_misf_G5  (endoplasmic reticulum)

8951. YNR019W_cycle_accumulation
   YNR019W_misf → YNR019W_misf2  (endoplasmic reticulum)

8952. YNR019W cycle accumulation sec acc kar2p complex (YNR019W_cycle_accumulation_sec_acc_Kar2p_complex)
   160 H2O + 160 ATP + YNR019W_misf2 → 160 H+ + 160 phosphate + 160 ADP + YNR019W_misfolding_acc  (endoplasmic reticulum)

8953. YNR019W ERAD sec Dsk2p Rad23p Uba1p complex (YNR019W_ERAD7C_sec_Dsk2p_Rad23p_Uba1p_complex)
   YNR019W_misf_G6 → YNR019W_misfolding  (cytoplasm)

8954. YNR019W_degradation_misfolding_c
   YNR019W_misfolding → YNR019W_subunit  (cytoplasm)

8955. r_YNR019W_subunit_degradation
   834 H2O + 834 ATP + YNR019W_subunit → 834 H+ + 834 phosphate + 33 L-glutamate + 26 L-methionine + 37 L-alanine + 16 L-glutamine + 834 ADP + 29 L-aspartate + 31 L-glycine + 22 L-arginine + 28 L-asparagine + 51 L-serine + 8 L-cysteine + 14 L-histidine + 45 L-isoleucine + 17 L-proline + 45 L-threonine + 16 L-tryptophan + 28 L-tyrosine + 64 L-leucine + 41 L-lysine + 50 L-phenylalanine + 42 L-valine  (cytoplasm)

8956. YNR019W_COPII_TransM_ERGL1B_sec_Sec12p_Sar1p_Sec23p_Sec24p_Bet1p_Bos1p_complex Pre budding complex forming for soluble proteins (YNR019W_COPII_TransM_ERGL1B_sec_Sec12p_Sar1p_Sec23p_Sec24p_Bet1p_Bos1p_complex)
   H2O + GTP + YNR019W → H+ + phosphate + GDP + YNR019W_COP_coated  (endoplasmic reticulum)

8957. YNR019W Mature (YNR019W_Mature)
   YNR019W → YNR019W_mature  (Golgi)

8958. YNR030W ERAD misfold sec Kar2p complex (YNR030W_misfold_ERAD_sec_Kar2p_complex)
   14 H2O + 14 ATP + YNR030W → 14 H+ + 14 phosphate + 14 ADP + YNR030W_misf  (endoplasmic reticulum)

8959. YNR030W_ERAD2B
   YNR030W_misf → YNR030W_misf_G1  (endoplasmic reticulum)

8960. YNR030W_ER no real function3 (YNR030W_ERAD3B)
   YNR030W_misf_G1 → YNR030W_misf_G2  (endoplasmic reticulum)

8961. YNR030W_ER no real function4 (YNR030W_ERAD4B)
   YNR030W_misf_G2 → YNR030W_misf_G3  (endoplasmic reticulum)

8962. YNR030W_GPImisfoldII (YNR030W_ERAD5B)
   YNR030W_misf_G3 → YNR030W_misf_G4  (endoplasmic reticulum)

8963. YNR030W sec Cue1p Ubc6p Ubc7p Hrd1p Hrd3p Der1p complex (YNR030W_ERADM_sec_Cue1p_Ubc6p_Ubc7p_Hrd1p_Hrd3p_Der1p_complex)
   YNR030W_misf_G4 → YNR030W_misf_G5  (endoplasmic reticulum)

8964. YNR030W_ERADM2_sec_Cue1p_Ubc6p_Ubc7p_Doa10p_complex
   YNR030W_misf_G4 → YNR030W_misf_G5  (endoplasmic reticulum)

8965. YNR030W_cycle_accumulation
   YNR030W_misf → YNR030W_misf2  (endoplasmic reticulum)

8966. YNR030W cycle accumulation sec acc kar2p complex (YNR030W_cycle_accumulation_sec_acc_Kar2p_complex)
   140 H2O + 140 ATP + YNR030W_misf2 → 140 H+ + 140 phosphate + 140 ADP + YNR030W_misfolding_acc  (endoplasmic reticulum)

8967. YNR030W ERAD sec Dsk2p Rad23p Uba1p complex (YNR030W_ERAD7C_sec_Dsk2p_Rad23p_Uba1p_complex)
   YNR030W_misf_G6 → YNR030W_misfolding  (cytoplasm)

8968. YNR030W_degradation_misfolding_c
   YNR030W_misfolding → YNR030W_subunit  (cytoplasm)

8969. r_YNR030W_subunit_degradation
   689 H2O + 689 ATP + YNR030W_subunit → 689 H+ + 689 phosphate + 24 L-glutamate + 17 L-methionine + 30 L-alanine + 12 L-glutamine + 689 ADP + 20 L-aspartate + 27 L-glycine + 12 L-arginine + 24 L-asparagine + 36 L-serine + 4 L-cysteine + 10 L-histidine + 45 L-isoleucine + 23 L-proline + 40 L-threonine + 9 L-tryptophan + 23 L-tyrosine + 61 L-leucine + 30 L-lysine + 44 L-phenylalanine + 40 L-valine  (cytoplasm)

8970. YNR030W_COPII_TransM_ERGL1B_sec_Sec12p_Sar1p_Sec23p_Sec24p_Bet1p_Bos1p_complex Pre budding complex forming for soluble proteins (YNR030W_COPII_TransM_ERGL1B_sec_Sec12p_Sar1p_Sec23p_Sec24p_Bet1p_Bos1p_complex)
   H2O + GTP + YNR030W → H+ + phosphate + GDP + YNR030W_COP_coated  (endoplasmic reticulum)

8971. YNR030W Mature (YNR030W_Mature)
   YNR030W → YNR030W_mature  (Golgi)

8972. YNR041C folding into m (YNR041C_folding_m)
   YNR041C_peptide → YNR041C_folding  (mitochondrion)

8973. YNR041C Misfolding (YNR041C_misfold_m)
   YNR041C_folding → YNR041C_misfolding  (mitochondrion)

8974. YNR041C Misfolding (YNR041C_degradation_misfolding_m)
   YNR041C_misfolding → YNR041C_subunit  (mitochondrion)

8975. YNR056C ERAD misfold sec Kar2p complex (YNR056C_misfold_ERAD_sec_Kar2p_complex)
   14 H2O + 14 ATP + YNR056C → 14 H+ + 14 phosphate + 14 ADP + YNR056C_misf  (endoplasmic reticulum)

8976. YNR056C_ERAD2B
   YNR056C_misf → YNR056C_misf_G1  (endoplasmic reticulum)

8977. YNR056C_ER no real function3 (YNR056C_ERAD3B)
   YNR056C_misf_G1 → YNR056C_misf_G2  (endoplasmic reticulum)

8978. YNR056C_ER no real function4 (YNR056C_ERAD4B)
   YNR056C_misf_G2 → YNR056C_misf_G3  (endoplasmic reticulum)

8979. YNR056C_GPImisfoldII (YNR056C_ERAD5B)
   YNR056C_misf_G3 → YNR056C_misf_G4  (endoplasmic reticulum)

8980. YNR056C_Survaliancecplx formation of misfoled protein_Yos9p_Hrd3p_Hrd1p_Usa1p_Der1p (YNR056C_ERADL_sec_Cue1p_Ubc6p_Ubc7p_Yos9p_Hrd1p_Hrd3p_Der1p_Usa1p_complex)
   YNR056C_misf_G4 → YNR056C_misf_G5  (endoplasmic reticulum)

8981. YNR056C_cycle_accumulation
   YNR056C_misf → YNR056C_misf2  (endoplasmic reticulum)

8982. YNR056C cycle accumulation sec acc kar2p complex (YNR056C_cycle_accumulation_sec_acc_Kar2p_complex)
   140 H2O + 140 ATP + YNR056C_misf2 → 140 H+ + 140 phosphate + 140 ADP + YNR056C_misfolding_acc  (endoplasmic reticulum)

8983. YNR056C ERAD sec Dsk2p Rad23p Uba1p complex (YNR056C_ERAD7C_sec_Dsk2p_Rad23p_Uba1p_complex)
   YNR056C_misf_G6 → YNR056C_misfolding  (cytoplasm)

8984. YNR056C_degradation_misfolding_c
   YNR056C_misfolding → YNR056C_subunit  (cytoplasm)

8985. r_YNR056C_subunit_degradation
   729 H2O + 729 ATP + YNR056C_subunit → 729 H+ + 729 phosphate + 20 L-glutamate + 17 L-methionine + 29 L-alanine + 11 L-glutamine + 729 ADP + 15 L-aspartate + 35 L-glycine + 15 L-arginine + 22 L-asparagine + 63 L-serine + 19 L-cysteine + 10 L-histidine + 56 L-isoleucine + 22 L-proline + 32 L-threonine + 10 L-tryptophan + 20 L-tyrosine + 49 L-leucine + 20 L-lysine + 48 L-phenylalanine + 49 L-valine  (cytoplasm)

8986. YNR056C_COPII_TransM_ERGL1B_sec_Sec12p_Sar1p_Sec23p_Sec24p_Bet1p_Bos1p_complex Pre budding complex forming for soluble proteins (YNR056C_COPII_TransM_ERGL1B_sec_Sec12p_Sar1p_Sec23p_Sec24p_Bet1p_Bos1p_complex)
   H2O + GTP + YNR056C → H+ + phosphate + GDP + YNR056C_COP_coated  (endoplasmic reticulum)

8987. YNR056C Mature (YNR056C_Mature)
   YNR056C → YNR056C_mature  (Golgi)

8988. YNR060W_degradation_misfolding_c
   YNR060W_misfolding → YNR060W_subunit  (cytoplasm)

8989. r_YNR060W_subunit_degradation
   911 H2O + 911 ATP + YNR060W_subunit → 911 H+ + 911 phosphate + 37 L-glutamate + 16 L-methionine + 56 L-alanine + 16 L-glutamine + 911 ADP + 18 L-aspartate + 44 L-glycine + 33 L-arginine + 32 L-asparagine + 42 L-serine + 12 L-cysteine + 21 L-histidine + 48 L-isoleucine + 28 L-proline + 42 L-threonine + 10 L-tryptophan + 47 L-tyrosine + 70 L-leucine + 45 L-lysine + 41 L-phenylalanine + 44 L-valine  (cytoplasm)

8990. YNR060W M8 GLNG Golgi N linked glycosylation I sec Och1p complex (YNR060W_GLNG_Golgi_N_linked_glycosylation_I_sec_Och1p_complex)
   6 GDP-alpha-D-mannose + YNR060W_M8 → 6 GDP + YNR060W_M8_GNG_G1  (Golgi)

8991. YNR060W M8 GLNG Golgi N linked glycosylation II sec MPOLI complex (YNR060W_GLNG_Golgi_N_linked_glycosylation_II_sec_MPOLI_complex)
   54 GDP-alpha-D-mannose + YNR060W_M8_GNG_G1 → 54 GDP + YNR060W_M8_GNG_G2  (Golgi)

8992. YNR060W M8 GLNG Golgi N linked glycosylation III sec MPoLII complex (YNR060W_GLNG_Golgi_N_linked_glycosylation_III_sec_MPoLII_complex)
   180 GDP-alpha-D-mannose + YNR060W_M8_GNG_G2 → 180 GDP + YNR060W_M8_GNG_G3  (Golgi)

8993. YNR060W M8 GLNG Golgi N linked glycosylation II sec Mnn1p Mnn2p Mnn5p complex (YNR060W_GLNG_Golgi_N_linked_glycosylation_II_sec_Mnn1p_Mnn2p_Mnn5p_complex)
   6 GDP-alpha-D-mannose + YNR060W_M8_GNG_G3 → 6 GDP + YNR060W_M8_GNG_G4  (Golgi)

8994. YNR060W_M8_GNG_G4 Mature (YNR060W_Mature)
   YNR060W_M8_GNG_G4 → YNR060W_M8_GNG_G4_mature  (Golgi)

8995. YNR067C_degradation_misfolding_c
   YNR067C_misfolding → YNR067C_subunit  (cytoplasm)

8996. r_YNR067C_subunit_degradation
   1431 H2O + 1431 ATP + YNR067C_subunit → 1431 H+ + 1431 phosphate + 50 L-glutamate + 22 L-methionine + 66 L-alanine + 43 L-glutamine + 1431 ADP + 55 L-aspartate + 60 L-glycine + 16 L-arginine + 66 L-asparagine + 196 L-serine + L-cysteine + 14 L-histidine + 68 L-isoleucine + 41 L-proline + 108 L-threonine + 13 L-tryptophan + 60 L-tyrosine + 86 L-leucine + 31 L-lysine + 38 L-phenylalanine + 68 L-valine  (cytoplasm)

8997. YNR067C M8 GLNG Golgi N linked glycosylation I sec Och1p complex (YNR067C_GLNG_Golgi_N_linked_glycosylation_I_sec_Och1p_complex)
   10 GDP-alpha-D-mannose + YNR067C_M8 → 10 GDP + YNR067C_M8_GNG_G1  (Golgi)

8998. YNR067C M8 GLNG Golgi N linked glycosylation II sec MPOLI complex (YNR067C_GLNG_Golgi_N_linked_glycosylation_II_sec_MPOLI_complex)
   90 GDP-alpha-D-mannose + YNR067C_M8_GNG_G1 → 90 GDP + YNR067C_M8_GNG_G2  (Golgi)

8999. YNR067C M8 GLNG Golgi N linked glycosylation III sec MPoLII complex (YNR067C_GLNG_Golgi_N_linked_glycosylation_III_sec_MPoLII_complex)
   300 GDP-alpha-D-mannose + YNR067C_M8_GNG_G2 → 300 GDP + YNR067C_M8_GNG_G3  (Golgi)

9000. YNR067C M8 GLNG Golgi N linked glycosylation II sec Mnn1p Mnn2p Mnn5p complex (YNR067C_GLNG_Golgi_N_linked_glycosylation_II_sec_Mnn1p_Mnn2p_Mnn5p_complex)
   10 GDP-alpha-D-mannose + YNR067C_M8_GNG_G3 → 10 GDP + YNR067C_M8_GNG_G4  (Golgi)

9001. YNR067C_M8_GNG_G4 Mature (YNR067C_Mature)
   YNR067C_M8_GNG_G4 → YNR067C_M8_GNG_G4_mature  (Golgi)

9002. YNR072W ERAD misfold sec Kar2p complex (YNR072W_misfold_ERAD_sec_Kar2p_complex)
   14 H2O + 14 ATP + YNR072W → 14 H+ + 14 phosphate + 14 ADP + YNR072W_misf  (endoplasmic reticulum)

9003. YNR072W_ERAD2B
   YNR072W_misf → YNR072W_misf_G1  (endoplasmic reticulum)

9004. YNR072W_ER no real function3 (YNR072W_ERAD3B)
   YNR072W_misf_G1 → YNR072W_misf_G2  (endoplasmic reticulum)

9005. YNR072W_ER no real function4 (YNR072W_ERAD4B)
   YNR072W_misf_G2 → YNR072W_misf_G3  (endoplasmic reticulum)

9006. YNR072W_GPImisfoldII (YNR072W_ERAD5B)
   YNR072W_misf_G3 → YNR072W_misf_G4  (endoplasmic reticulum)

9007. YNR072W_Survaliancecplx formation of misfoled protein_Yos9p_Hrd3p_Hrd1p_Usa1p_Der1p (YNR072W_ERADL_sec_Cue1p_Ubc6p_Ubc7p_Yos9p_Hrd1p_Hrd3p_Der1p_Usa1p_complex)
   YNR072W_misf_G4 → YNR072W_misf_G5  (endoplasmic reticulum)

9008. YNR072W_cycle_accumulation
   YNR072W_misf → YNR072W_misf2  (endoplasmic reticulum)

9009. YNR072W cycle accumulation sec acc kar2p complex (YNR072W_cycle_accumulation_sec_acc_Kar2p_complex)
   140 H2O + 140 ATP + YNR072W_misf2 → 140 H+ + 140 phosphate + 140 ADP + YNR072W_misfolding_acc  (endoplasmic reticulum)

9010. YNR072W ERAD sec Dsk2p Rad23p Uba1p complex (YNR072W_ERAD7C_sec_Dsk2p_Rad23p_Uba1p_complex)
   YNR072W_misf_G6 → YNR072W_misfolding  (cytoplasm)

9011. YNR072W_degradation_misfolding_c
   YNR072W_misfolding → YNR072W_subunit  (cytoplasm)

9012. r_YNR072W_subunit_degradation
   733 H2O + 733 ATP + YNR072W_subunit → 733 H+ + 733 phosphate + 28 L-glutamate + 17 L-methionine + 34 L-alanine + 14 L-glutamine + 733 ADP + 21 L-aspartate + 54 L-glycine + 19 L-arginine + 16 L-asparagine + 41 L-serine + 14 L-cysteine + 6 L-histidine + 48 L-isoleucine + 24 L-proline + 27 L-threonine + 13 L-tryptophan + 25 L-tyrosine + 53 L-leucine + 29 L-lysine + 40 L-phenylalanine + 42 L-valine  (cytoplasm)

9013. YNR072W_COPII_TransM_ERGL1B_sec_Sec12p_Sar1p_Sec23p_Sec24p_Bet1p_Bos1p_complex Pre budding complex forming for soluble proteins (YNR072W_COPII_TransM_ERGL1B_sec_Sec12p_Sar1p_Sec23p_Sec24p_Bet1p_Bos1p_complex)
   H2O + GTP + YNR072W → H+ + phosphate + GDP + YNR072W_COP_coated  (endoplasmic reticulum)

9014. YNR072W Mature (YNR072W_Mature)
   YNR072W → YNR072W_mature  (Golgi)

9015. YOL011W_GPI_the luminal part of the protein is attached to a GPI anchor via a phosphoethanolaminethe luminal part of the protein is attached to a GPI anchor via a phosphoethanolamine_GPIR_complex (YOL011W_GPIRI_sec_GPIR_complex)
   6-O-2-O-((2-aminoethyl)phosphoryl)-alpha-D-mannosyl-(1-2)-{alpha-D-mannosyl-2-O-((2-aminoethyl)phosphoryl)-(1-2)-alpha-D-mannosyl-(1-6)-2-O-((2-aminoethyl)phosphoryl)-alpha-D-mannosyl-(1-4)-alpha-D-glucosaminyl}-O-acyl-1-phosphatidyl-1D-myo-inositol + YOL011W → H2O + YOL011W_GPI_G1  (endoplasmic reticulum)

9016. YOL011W_GPI_removal of the unsaturated acyl chain at the sn-2 position of diacylglycerol to form lyso-GPI_Per1p (YOL011W_GPIRIII_sec_Per1p_complex)
   H2O + YOL011W_GPI_G2 → oleate + YOL011W_GPI_G3  (endoplasmic reticulum)

9017. YOL011W_GPI_C26 saturated acyl chain is transferred to the sn-2 position_Gup1p (YOL011W_GPIRIV_sec_Gup1p_complex)
   hexacosanoyl-CoA + YOL011W_GPI_G3 → H+ + CoA + YOL011W_GPI_G4  (endoplasmic reticulum)

9018. YOL011W_degradation_misfolding_c
   YOL011W_misfolding → YOL011W_subunit  (cytoplasm)

9019. r_YOL011W_subunit_degradation
   858 H2O + 858 ATP + YOL011W_subunit → 858 H+ + 858 phosphate + 27 L-glutamate + 14 L-methionine + 44 L-alanine + 20 L-glutamine + 858 ADP + 43 L-aspartate + 46 L-glycine + 22 L-arginine + 53 L-asparagine + 79 L-serine + 8 L-cysteine + 8 L-histidine + 33 L-isoleucine + 31 L-proline + 44 L-threonine + 11 L-tryptophan + 18 L-tyrosine + 57 L-leucine + 25 L-lysine + 39 L-phenylalanine + 39 L-valine  (cytoplasm)

9020. YOL011W GPI G6 M8 GLNG Golgi N linked glycosylation I sec Och1p complex (YOL011W_GLNG_Golgi_N_linked_glycosylation_I_sec_Och1p_complex)
   14 GDP-alpha-D-mannose + YOL011W_GPI_G6_M8 → 14 GDP + YOL011W_GPI_G6_M8_GNG_G1  (Golgi)